ccme_p (ZOROLOLO/Chroococcidiopsis_GEM): L-leucine biosynthesis
Organism: an organism or community that the file does not name
7 reactions and 4 genes.

- NAD + D-erythro-3-Methylmalate => CO2 + NADH + 2-Oxobutyrate in the cytosol. (2R,3S)-3-methylmalate:NAD+ oxidoreductase (EC 1.1.1.85), encoded by NZ_CP083761_1_450. KEGG R00994; MetaNetX MNXR106779.
- 2-Oxoglutarate + L-Leucine <=> L-Glutamate + 4MOP in the cytosol. L-Leucine:2-oxoglutarate aminotransferase (EC 2.6.1.42), encoded by NZ_CP083761_1_1308. KEGG R01090; MetaNetX MNXR96229.
- 2-Oxoglutarate + L-Valine <=> L-Glutamate + 3-Methyl-2-oxobutanoate in the cytosol. L-Valine:2-oxoglutarate aminotransferase (EC 2.6.1.42), encoded by NZ_CP083761_1_1308. KEGG R01214; MetaNetX MNXR96230.
- 2-Oxoglutarate + L-Isoleucine <=> L-Glutamate + 3MOP in the cytosol. L-Isoleucine:2-oxoglutarate aminotransferase (EC 2.6.1.42), encoded by NZ_CP083761_1_1308. KEGG R02199; MetaNetX MNXR96228.
- H2O + Acetyl-CoA + 3-Methyl-2-oxobutanoate => H+ + CoA + 2-Isopropylmalate in the cytosol. acetyl-CoA:3-methyl-2-oxobutanoate C-acetyltransferase (thioester-hydrolysing, carboxymethyl-forming) (EC 2.3.3.13), encoded by NZ_CP083761_1_2594 or NZ_CP083761_1_5107. KEGG R01213; MetaNetX MNXR100879.
- NAD + 3-Isopropylmalate <=> H+ + NADH + 2-isopropyl-3-oxosuccinate in the cytosol. 3-Isopropylmalate:NAD+ oxidoreductase (EC 1.1.1.85), encoded by NZ_CP083761_1_450. KEGG R04426; MetaNetX MNXR100878.
- NAD + 3-Isopropylmalate => CO2 + NADH + 4MOP in the cytosol. 3-isopropylmalate dehydrogenase (EC 1.1.1.85), encoded by NZ_CP083761_1_450. KEGG R10052; MetaNetX MNXR113436.